One subsystem of Clostridium_innocuum_HFG2 (aitorres2/Analysis-of-Metabolic-Interactions-in-a-Synthetic-Consortium-Including-Butyrogenic-Gut-Microbes), a genome-scale metabolic model of [Clostridium] innocuum: 46 reactions and 3 genes.

reaction | equation | compartment | EC | gene rule | PMID
(S)-3-Hydroxybutanoyl-CoA:NAD+ oxidoreductase | NAD + (S)-3-Hydroxybutyryl-CoA <-> H+ + NADH + Acetoacetyl-CoA | cytosol | 1.1.1.35 | contig_5_35675_34839 | -
3-Hydroxypropionyl-CoA hydro-lyase | 3-Hydroxypropanoyl-CoA <-> H2O + Acrylyl-CoA | cytosol | 4.2.1.116 | contig_5_34738_33959 | -
3-Hydroxyisopentyl-CoA hydro-lyase | 3-Hydroxyisovaleryl-CoA <-> H2O + H+ + Dimethylacryloyl-CoA | cytosol | 4.2.1.17 | contig_5_34738_33959 | -
(S)-3-Hydroxydodecanoyl-CoA hydro-lyase | (S)-3-Hydroxydodecanoyl-CoA <-> H2O + (2E)-Dodecenoyl-CoA | cytosol | 4.2.1.17 | contig_5_34738_33959 | -
(2S,3S)-3-Hydroxy-2-methylbutanoyl-CoA hydro-liase | 2-methyl-3-hydroxy-butyryl-CoA <-> H2O + Tiglyl-CoA | cytosol | 4.2.1.17 | contig_5_34738_33959 | -
Enoyl-CoA-hydratase-1 | H2O + H+ + Tiglyl-CoA <-> 3-Hydroxy-2-methyl-butyryl-CoA | cytosol | 4.2.1.17 | contig_5_34738_33959 | -
(S)-3-Hydroxyisobutyryl-CoA hydro-lyase | H2O + Methacrylyl-CoA <-> (S)-3-Hydroxyisobutyryl-CoA | cytosol | 4.2.1.17 | contig_5_34738_33959 | -
(S)-3-Hydroxyhexadecanoyl-CoA:NAD+ oxidoreductase | NAD + (S)-3-Hydroxyhexadecanoyl-CoA <-> H+ + NADH + 3-Oxopalmitoyl-CoA | cytosol | 1.1.1.35 | contig_5_35675_34839 | -
(S)-3-Hydroxyhexadecanoyl-CoA hydro-lyase | (S)-3-Hydroxyhexadecanoyl-CoA <-> H2O + (2E)-Hexadecenoyl-CoA | cytosol | 4.2.1.17 | contig_5_34738_33959 | -
(S)-3-Hydroxydodecanoyl-CoA:NAD+ oxidoreductase | NAD + (S)-3-Hydroxydodecanoyl-CoA <-> H+ + NADH + 3-Oxododecanoyl-CoA | cytosol | 1.1.1.35 | contig_5_35675_34839 | -
(S)-Hydroxydecanoyl-CoA:NAD+ oxidoreductase | NAD + (S)-Hydroxydecanoyl-CoA <-> H+ + NADH + 3-Oxodecanoyl-CoA | cytosol | 1.1.1.35 | contig_5_35675_34839 | -
(S)-Hydroxydecanoyl-CoA hydro-lyase | (S)-Hydroxydecanoyl-CoA <-> H2O + (2E)-Decenoyl-CoA | cytosol | 4.2.1.17 | contig_5_34738_33959 | -
(S)-Hydroxyoctanoyl-CoA:NAD+ oxidoreductase | NAD + (S)-Hydroxyoctanoyl-CoA <-> H+ + NADH + 3-Oxooctanoyl-CoA | cytosol | 1.1.1.35 | contig_5_35675_34839 | -
(S)-Hydroxyoctanoyl-CoA hydro-lyase | (S)-Hydroxyoctanoyl-CoA <-> H2O + (2E)-Octenoyl-CoA | cytosol | 4.2.1.17 | contig_5_34738_33959 | -
(S)-Hydroxyhexanoyl-CoA:NAD+ oxidoreductase | NAD + (S)-Hydroxyhexanoyl-CoA <-> H+ + NADH + 3-Oxohexanoyl-CoA | cytosol | 1.1.1.35 | contig_5_35675_34839 | -
(S)-Hydroxyhexanoyl-CoA hydro-lyase | (S)-Hydroxyhexanoyl-CoA <-> H2O + (2E)-Hexenoyl-CoA | cytosol | 4.2.1.17 | contig_5_34738_33959 | -
3alpha,7alpha,24-trihydroxy-5beta-cholestanoyl-CoA:NAD+ oxidoreductase | NAD + 3alpha,7alpha,24-Trihydroxy-5beta-cholestanoyl-CoA <-> H+ + NADH + 3alpha,7alpha-Dihydroxy-5beta-24-oxocholestanoyl-CoA | cytosol | 1.1.1.35 | contig_5_35675_34839 | -
3alpha,7alpha,12alpha,24-tetrahydroxy-5beta-cholestanoyl-CoA:NAD+ oxidoreductase | NAD + 3alpha,7alpha,12alpha,24-Tetrahydroxy-5beta-cholestanoyl-CoA <-> H+ + NADH + 3alpha,7alpha,12alpha-Trihydroxy-5beta-24-oxocholestanoyl-CoA | cytosol | 1.1.1.35 | contig_5_35675_34839 | -
3alpha,7alpha,12alpha,24-tetrahydroxy-5beta-cholestanoyl-CoA:NAD+ oxidoreductase | NAD + (24R,25R)-3alpha,7alpha,12alpha,24-Tetrahydroxy-5beta-cholestan-26- oyl-CoA <-> H+ + NADH + 3alpha,7alpha,12alpha-Trihydroxy-5beta-24-oxocholestanoyl-CoA | cytosol | 1.1.1.35 | contig_5_35675_34839 | -
(3S)-3-Hydroxyacyl-CoA:NAD+ oxidoreductase | NAD + (Hydroxymethylphenyl)succinyl-CoA <-> H+ + NADH + Benzoylsuccinyl-CoA | cytosol | 1.1.1.35 | contig_5_35675_34839 | -
cis-2-Methyl-5-isopropylhexa-2,5-dienoyl-CoA hydro-lyase | H2O + cis-2-Methyl-5-isopropylhexa-2,5-dienoyl-CoA <-> 3-Hydroxy-2,6-dimethyl-5-methylene-heptanoyl-CoA | cytosol | 4.2.1.17 | contig_5_34738_33959 | -
trans-2-Methyl-5-isopropylhexa-2,5-dienoyl-CoA hydro-lyase | H2O + trans-2-Methyl-5-isopropylhexa-2,5-dienoyl-CoA <-> 3-Hydroxy-2,6-dimethyl-5-methylene-heptanoyl-CoA | cytosol | 4.2.1.17 | contig_5_34738_33959 | -
(S)-3-hydroxyacyl-CoA:NAD+ oxidoreductase | H+ + NADH + 3-Oxoadipyl-CoA -> NAD + (3S)-3-Hydroxyadipyl-CoA | cytosol | 1.1.1.35 | contig_5_35675_34839 | -
(3S)-3-hydroxyacyl-CoA hydro-lyase | H2O + 5-Carboxy-2-pentenoyl-CoA <-> H+ + (3S)-3-Hydroxyadipyl-CoA | cytosol | 4.2.1.17 | contig_5_34738_33959 | -
(3S)-3-Hydroxyacyl-CoA:NAD+ oxidoreductase | NAD + (S)-3-Hydroxyacyl-CoA <-> H+ + NADH + 3-Oxoacyl-CoA | cytosol | 1.1.1.35 | contig_5_35675_34839 | -
(3S)-3-Hydroxyacyl-CoA hydro-lyase | (S)-3-Hydroxyacyl-CoA <-> H2O + trans-2-Enoyl-CoA | cytosol | 4.2.1.17 | contig_5_34738_33959 | -
(3R)-3-Hydroxyacyl-CoA hydro-lyase | (R)-3-Hydroxyacyl-CoA <-> H2O + cis-2,3-Dehydroacyl-CoA | cytosol | 4.2.1.17 | contig_5_34738_33959 | -
(S)-3-Hydroxytetradecanoyl-CoA:NAD+ oxidoreductase | H+ + NADH + 3-Oxotetradecanoyl-CoA -> NAD + (S)-3-Hydroxytetradecanoyl-CoA | cytosol | 1.1.1.35 | contig_5_35675_34839 | -
(S)-3-Hydroxytetradecanoyl-CoA hydro-lyase | (S)-3-Hydroxytetradecanoyl-CoA <-> H2O + (2E)-Tetradecenoyl-CoA | cytosol | 4.2.1.17 | contig_5_34738_33959 | -
rxn07679 | 3-Hydroxy-OPC8-CoA <-> H2O + trans-2-Enoyl-OPC8-CoA | cytosol | 4.2.1.17 | contig_5_34738_33959 | -
rxn07680 | NAD + 3-Hydroxy-OPC8-CoA <-> H+ + NADH + 3-Oxo-OPC8-CoA | cytosol | 1.1.1.35 | contig_5_35675_34839 | -
rxn07683 | 3-Hydroxy-OPC6-CoA <-> H2O + trans-2-Enoyl-OPC6-CoA | cytosol | 4.2.1.17 | contig_5_34738_33959 | -
rxn07684 | NAD + 3-Hydroxy-OPC6-CoA <-> H+ + NADH + 3-Oxo-OPC6-CoA | cytosol | 1.1.1.35 | contig_5_35675_34839 | -
rxn07687 | 3-Hydroxy-OPC4-CoA <-> H2O + trans-2-Enoyl-OPC4-CoA | cytosol | 4.2.1.17 | contig_5_34738_33959 | -
rxn07688 | NAD + 3-Hydroxy-OPC4-CoA <-> H+ + NADH + 3-Oxo-OPC4-CoA | cytosol | 1.1.1.35 | contig_5_35675_34839 | -
3-hydroxy-5-methylhex-4-enoyl-CoA hydro-lyase | H2O + (2E)-5-Methylhexa-2,4-dienoyl-CoA <-> 3-Hydroxy-5-methylhex-4-enoyl-CoA | cytosol | 4.2.1.17 | contig_5_34738_33959 | -
3-hydroxy-5-methylhex-4-enoyl-CoA:NAD+ oxidoreductase | NAD + 3-Hydroxy-5-methylhex-4-enoyl-CoA <-> H+ + NADH + 5-Methyl-3-oxo-4-hexenoyl-CoA | cytosol | 1.1.1.35 | contig_5_35675_34839 | -
3-hydroxyacyl-CoA dehydratase (3-hydroxyoctadecanoyl-CoA) | (S)-3-Hydroxyoctadecanoyl-CoA <-> H2O + (2E)-Octadecenoyl-CoA | cytosol | 4.2.1.17 | contig_5_34738_33959 | -
3-hydroxyacyl-CoA dehydrogenase (3-oxooctadecanoyl-CoA) | NAD + (S)-3-Hydroxyoctadecanoyl-CoA -> H+ + NADH + 3-Oxostearoyl-CoA | cytosol | 1.1.1.35 | contig_5_35675_34839 | -
acyl-CoA oxidase (octadecanoyl-CoA), peroxisomal | H+ + O2 + strcoa -> H2O2 + (2E)-Octadecenoyl-CoA | cytosol | 1.3.3.6 | contig_46_41346_40306 | -
acyl-CoA oxidase (hexadecanoyl-CoA), peroxisomal | O2 + Palmitoyl-CoA -> H2O2 + (2E)-Hexadecenoyl-CoA | cytosol | 1.3.3.6 | contig_46_41346_40306 | -
acyl-CoA oxidase | O2 + Myristoyl-CoA -> H2O2 + (2E)-Tetradecenoyl-CoA | cytosol | 1.3.3.6 | contig_46_41346_40306 | -
acyl-CoA oxidase (dodecanoyl-CoA), peroxisomal | O2 + Lauroyl-CoA -> H2O2 + (2E)-Dodecenoyl-CoA | cytosol | 1.3.3.6 | contig_46_41346_40306 | -
acyl-CoA oxidase (decanoyl-CoA), peroxisomal | O2 + Decanoyl-CoA -> H2O2 + (2E)-Decenoyl-CoA | cytosol | 1.3.3.6 | contig_46_41346_40306 | -
Enoyl-CoA hydratase | H2O + H+ + Methacrylyl-CoA <-> 3-Hydroxyisobutyryl-CoA | cytosol | 4.2.1.17 | contig_5_34738_33959 | -
3-Hydroxy-2-methylpropanoate:NAD+ oxidoreductase | NAD + (2R)-3-hydroxy-2-methylpropanoate <-> H+ + NADH + (2S)-2-methyl-3-oxopropanoate | cytosol | 1.1.1.35 | contig_5_35675_34839 | -

Subsystem: methyl ketone biosynthesis (engineered)